Nucleotide Salvage Pathway in an organism or community that the file does not name
Subsystem of B_animalis_subsp_lactis_BL_04 (behzadk/ParaGEM), a genome-scale metabolic model of an organism or community that the file does not name. It holds 53 reactions and 28 genes.
The model file names no subsystems; reactions are grouped by the subsystem or pathway that their identifiers have in BiGG, VMH, KEGG or MetaCyc, so a group may be only a fragment of its pathway.

1. Adenylate kinase (ADK1), EC 2.7.4.3
   AMP + ATP <=> 2 ADP  (cytosol)
   Genes: ACS45786_1

2. Adentylate kinase (GTP) (ADK3), EC 2.7.4.4
   AMP + GTP <=> ADP + GDP  (cytosol)
   Genes: ACS45786_1

3. Ap4A synthetase (AP4AS), EC 2.7.7
   2 ATP + H+ => P1,P4-Bis(5'-adenosyl) tetraphosphate + Diphosphate  (cytosol)
   Genes: ACS45817_1

4. Ap4A hydrolase (AP4AH), EC 3.6.1.41
   P1,P4-Bis(5'-adenosyl) tetraphosphate + H2O => 2 ADP + 2 H+  (cytosol)

5. ATP amine hydrolysis (spontaneous) (ATPHs), EC 3.5.4.18
   ATP + H+ + H2O => ITP + Ammonium  (cytosol)
   Genes: none (spontaneous)

6. Adentylate kinase (ITP) (ADK4)
   AMP + ITP <=> ADP + IDP  (cytosol)
   Genes: ACS45786_1

7. Nucleoside triphosphate pyrophosphorylase (itp) (NTPP9), EC 3.6.1.8
   H2O + ITP => H+ + IMP + Diphosphate  (cytosol)
   Genes: ACS45678_1

8. Cytosine deaminase (CSND), EC 3.5.4.1
   Cytosine + H+ + H2O => Ammonium + Uracil  (cytosol)
   Genes: ACS46937_1

9. Uracil phosphoribosyltransferase (UPPRT), EC 2.4.2.9
   5-Phospho-alpha-D-ribose 1-diphosphate + Uracil => Diphosphate + UMP  (cytosol)
   Genes: ACS45593_1

10. 5'-nucleotidase (UMP) (NTD2), EC 3.1.3.5
   H2O + UMP => Phosphate + Uridine  (cytosol)
   Genes: ACS46902_1

11. UMP kinase (UMPK), EC 2.7.4.4
   ATP + UMP <=> ADP + UDP  (cytosol)
   Genes: ACS46143_1 or ACS46177_1

12. Cytidylate kinase (CMP) (CYTK1), EC 2.7.4.25
   ATP + CMP <=> ADP + CDP  (cytosol)
   Genes: ACS46177_1

13. Ribonucleoside-diphosphate reductase (CDP) (RNDR3), EC 1.17.4.1
   CDP + Reduced thioredoxin => DCDP + H2O + Oxidized thioredoxin  (cytosol)
   Genes: ACS45713_1 and ACS45714_1

14. Cytidylate kinase (dCMP) (CYTK2), EC 2.7.4.25
   ATP + DCMP <=> ADP + DCDP  (cytosol)
   Genes: ACS46177_1

15. Deoxyadenosine deaminase (DADA), EC 3.5.4.4
   Deoxyadenosine + H+ + H2O => Deoxyinosine + Ammonium  (cytosol)
   Genes: ACS46320_1

16. Purine-nucleoside phosphorylase (Deoxyinosine) (PUNP6), EC 2.4.2.4
   Deoxyinosine + Phosphate <=> 2-Deoxy-D-ribose 1-phosphate + Hypoxanthine  (cytosol)

17. Purine-nucleoside phosphorylase (Deoxyadenosine) (PUNP2), EC 2.4.2.1
   Deoxyadenosine + Phosphate <=> 2-Deoxy-D-ribose 1-phosphate + Adenine  (cytosol)

18. Adenine phosphoribosyltransferase (ADPT), EC 2.4.2.8
   Adenine + 5-Phospho-alpha-D-ribose 1-diphosphate => AMP + Diphosphate  (cytosol)
   Genes: ACS46185_1

19. Hypoxanthine phosphoribosyltransferase (Hypoxanthine) (HXPRT), EC 2.4.2.8
   Hypoxanthine + 5-Phospho-alpha-D-ribose 1-diphosphate => IMP + Diphosphate  (cytosol)
   Genes: ACS45874_1

20. Deoxyguanylate kinase (dGMP:ATP) (DGK1), EC 2.7.4.8
   ATP + DGMP <=> ADP + DGDP  (cytosol)
   Genes: ACS46001_1

21. Nucleoside-diphosphate kinase (ATP:dGDP) (NDPK5), EC 2.7.4.6
   ATP + DGDP <=> ADP + DGTP  (cytosol)

22. GTP diphosphohydrolase (GTPH1), EC 3.6.1.5
   GTP + 2 H2O => GMP + 2 H+ + 2 Phosphate  (cytosol)
   Genes: ACS46447_1

23. Guanylate kinase (GMP:ATP) (GK1), EC 2.7.4.8
   ATP + GMP <=> ADP + GDP  (cytosol)
   Genes: ACS46001_1

24. GTP amine hydrolysis (spontaneous) (GTPHs)
   GTP + H+ + H2O => Ammonium + XTP  (cytosol)
   Genes: none (spontaneous)

25. Nucleoside triphosphate pyrophosphorylase (xtp) (NTPP11), EC 3.6.1.66
   H2O + XTP => H+ + Diphosphate + Xanthosine 5'-phosphate  (cytosol)
   Genes: ACS45678_1

26. Nucleoside-diphosphate kinase (ATP:UDP) (NDPK2), EC 2.7.4.6
   ATP + UDP <=> ADP + UTP  (cytosol)

27. Ribonucleoside triphosphate reductase  UTP (RNTR4), EC 1.17.4.2
   Reduced thioredoxin + UTP => DUTP + H2O + Oxidized thioredoxin  (cytosol)
   Genes: ACS46665_1 or ACS46718_1

28. DUTP diphosphatase (DUTPDP), EC 3.6.1.23
   DUTP + H2O => DUMP + H+ + Diphosphate  (cytosol)
   Genes: ACS46448_1

29. 5'-nucleotidase (dUMP) (NTD1), EC 3.1.3.89
   DUMP + H2O => Deoxyuridine + Phosphate  (cytosol)
   Genes: ACS46902_1

30. Deoxyuridine kinase (ATP:Deoxyuridine) (DURIK1), EC 2.7.1.21
   ATP + Deoxyuridine => ADP + DUMP + H+  (cytosol)

31. Thymidylate synthase (TMDS), EC 2.1.1.45
   DUMP + 5,10-Methylenetetrahydrofolate => 7,8-Dihydrofolate + DTMP  (cytosol)
   Genes: ACS45837_1 or ACS46705_1

32. DTMP kinase (DTMPK), EC 2.7.4.9
   ATP + DTMP <=> ADP + DTDP  (cytosol)
   Genes: ACS45615_1

33. Nucleoside-diphosphate kinase (ATP:dTDP) (NDPK4), EC 2.7.4.6
   ATP + DTDP <=> ADP + DTTP  (cytosol)

34. 5'-nucleotidase (dTMP) (NTD5), EC 3.1.3.89
   DTMP + H2O => Phosphate + Thymidine  (cytosol)
   Genes: ACS46902_1

35. Uridylate kinase (dUMP) (URIDK2r), EC 2.7.4.9
   ATP + DUMP <=> ADP + DUDP  (cytosol)
   Genes: ACS45615_1 or ACS46177_1

36. Nicotinate-nucleotide adenylyltransferase (NNATr), EC 2.7.7.18
   ATP + H+ + Nicotinate D-ribonucleotide <=> Deamino-NAD+ + Diphosphate  (cytosol)
   Genes: ACS46114_1

37. 5'-nucleotidase (AMP) (NTD7), EC 3.1.3.5
   AMP + H2O => Adenosine + Phosphate  (cytosol)

38. Adenosine deaminase (ADA), EC 3.5.4.4
   Adenosine + H+ + H2O => Inosine + Ammonium  (cytosol)
   Genes: ACS46320_1

39. Inosine hydrolase (INSH), EC 3.2.2.8
   H2O + Inosine => Hypoxanthine + D-Ribose  (cytosol)
   Genes: ACS46600_1

40. Adenosine kinase (ADNK1), EC 2.7.1.74
   Adenosine + ATP => ADP + AMP + H+  (cytosol)
   Genes: ACS45786_1

41. Nucleoside triphosphate pyrophosphorylase (ctp) (NTPP4), EC 3.6.1.8
   CTP + H2O => CMP + H+ + Diphosphate  (cytosol)
   Genes: ACS45595_1 or ACS45948_1

42. Purine-nucleoside phosphorylase (Guanosine) (PUNP3), EC 2.4.2.15
   Guanosine + Phosphate <=> Guanine + Alpha-D-Ribose 1-phosphate  (cytosol)

43. Guanine phosphoribosyltransferase (GUAPRT), EC 2.4.2.8
   Guanine + 5-Phospho-alpha-D-ribose 1-diphosphate => GMP + Diphosphate  (cytosol)
   Genes: ACS45874_1

44. Ribonucleoside-diphosphate reductase (GDP) (RNDR2), EC 1.17.4.1
   GDP + Reduced thioredoxin => DGDP + H2O + Oxidized thioredoxin  (cytosol)
   Genes: ACS45713_1 and ACS45714_1

45. Ribonucleoside triphosphate reductase  ATP (RNTR1), EC 1.17.4.2
   ATP + Reduced thioredoxin => DATP + H2O + Oxidized thioredoxin  (cytosol)
   Genes: ACS46665_1 or ACS46718_1

46. Nucleoside triphosphate pyrophosphorylase (datp) (NTPP5), EC 3.6.1.19
   DATP + H2O => DAMP + H+ + Diphosphate  (cytosol)
   Genes: ACS46234_1

47. Deoxyadenylate kinase (DADK), EC 2.7.4.3
   ATP + DAMP <=> ADP + DADP  (cytosol)
   Genes: ACS45786_1

48. Ribonucleoside triphosphate reductase  GTP (RNTR2), EC 1.17.4.2
   GTP + Reduced thioredoxin => DGTP + H2O + Oxidized thioredoxin  (cytosol)
   Genes: ACS46665_1 or ACS46718_1

49. Ribonucleoside triphosphate reductase  CTP (RNTR3), EC 1.17.4.2
   CTP + Reduced thioredoxin => DCTP + H2O + Oxidized thioredoxin  (cytosol)
   Genes: ACS46665_1 or ACS46718_1

50. DCTP deaminase (DCTPD), EC 3.5.4.13
   DCTP + H+ + H2O => DUTP + Ammonium  (cytosol)
   Genes: ACS46941_1

51. Nucleoside triphosphate pyrophosphorylase (dctp) (NTPP3), EC 3.6.1.65
   DCTP + H2O => DCMP + H+ + Diphosphate  (cytosol)
   Genes: ACS45595_1 or ACS45948_1

52. Xanthosine hydrolase (XTSNH), EC 3.2.2.1
   H2O + Xanthosine => D-Ribose + Xanthine  (cytosol)
   Genes: ACS46600_1

53. Xanthine phosphoribosyltransferase (XPPT), EC 2.4.2.8
   5-Phospho-alpha-D-ribose 1-diphosphate + Xanthine => Diphosphate + Xanthosine 5'-phosphate  (cytosol)
   Genes: ACS46307_1

Genes: ACS46320_1, ACS45786_1, ACS46185_1, ACS45817_1, ACS46937_1, ACS46177_1, ACS46941_1, ACS46001_1, ACS45615_1, ACS46448_1, ACS46447_1, ACS45874_1, ACS46600_1, ACS46114_1, ACS46902_1, ACS45678_1, ACS45595_1, ACS45948_1, ACS46234_1, ACS45713_1, ACS45714_1, ACS46665_1, ACS46718_1, ACS45837_1, ACS46705_1, ACS46143_1, ACS45593_1, ACS46307_1